Secondary transporters in an organism or community that the file does not name
Subsystem of SRR9206445.asm1 (Gibbons-Lab/2021_microbiome_course_data), a genome-scale metabolic model of an organism or community that the file does not name. It holds 6 reactions and 5 genes.
The model file names no subsystems; reactions are grouped by the subsystem or pathway that their identifiers have in BiGG, VMH, KEGG or MetaCyc, so a group may be only a fragment of its pathway.

1. ABG4t2
   4-aminobenzoate-glutamate [extracellular space] + H+ [extracellular space] => 4-aminobenzoate-glutamate [cytosol] + H+ [cytosol]
   Genes: k141_58_109

2. CAt6
   Calcium [cytosol] + Sodium [extracellular space] <=> Calcium [extracellular space] + Sodium [cytosol]
   Genes: k141_137_58

3. GALt2_3
   Beta D-Galactose [extracellular space] + H+ [extracellular space] => Beta D-Galactose [cytosol] + H+ [cytosol]

4. NAt6
   H+ [extracellular space] + Sodium [extracellular space] => H+ [cytosol] + Sodium [cytosol]
   Genes: k141_51_90 or k141_58_44

5. D sorbitol transport in via proton symport
   H+ [extracellular space] + D-Sorbitol [extracellular space] => H+ [cytosol] + D-Sorbitol [cytosol]

6. Major Facilitator(MFS) TCDB:2.A.1.14.6
   Sodium [extracellular space] + Phosphate [extracellular space] => Sodium [cytosol] + Phosphate [cytosol]
   Genes: k141_45_13